bin18.mdl (vicru93/Community-scale-metabolic-modelling-in-AD): Valine, leucine and isoleucine degradation
Organism: an organism or community that the file does not name
6 reactions and 8 genes.
The model file names no subsystems; reactions are grouped by the subsystem or pathway that their identifiers have in BiGG, VMH, KEGG or MetaCyc, so a group may be only a fragment of its pathway.

- 2-Oxoglutarate + L-Isoleucine <-> L-Glutamate + 3MOP in the cytosol. L-Isoleucine:2-oxoglutarate aminotransferase (EC 2.6.1.42), encoded by bin18.fa_assembly.RAST.CDS.291_mRNA and bin18.fa_assembly.RAST.CDS.291.
- 2-Oxoglutarate + L-Valine <-> L-Glutamate + 3-Methyl-2-oxobutanoate in the cytosol. L-Valine:2-oxoglutarate aminotransferase (EC 2.6.1.42, 2.6.1.6), encoded by bin18.fa_assembly.RAST.CDS.291_mRNA and bin18.fa_assembly.RAST.CDS.291.
- 2-Oxoglutarate + L-Leucine <-> L-Glutamate + 4MOP in the cytosol. L-Leucine:2-oxoglutarate aminotransferase (EC 2.6.1.42, 2.6.1.6, 2.6.1.67), encoded by bin18.fa_assembly.RAST.CDS.291_mRNA and bin18.fa_assembly.RAST.CDS.291.
- H2O + Methacrylyl-CoA <-> (S)-3-Hydroxyisobutyryl-CoA in the cytosol. (S)-3-Hydroxyisobutyryl-CoA hydro-lyase (EC 4.2.1.17), encoded by bin18.fa_assembly.RAST.CDS.116 and bin18.fa_assembly.RAST.CDS.116_mRNA.
- 2-methyl-3-hydroxy-butyryl-CoA <-> H2O + Tiglyl-CoA in the cytosol. (2S,3S)-3-Hydroxy-2-methylbutanoyl-CoA hydro-liase (EC 4.2.1.17), encoded by bin18.fa_assembly.RAST.CDS.116 and bin18.fa_assembly.RAST.CDS.116_mRNA.
- Acetyl-CoA + Propionyl-CoA <-> CoA + 2-Methylacetoacetyl-CoA in the cytosol. acetyl-CoA:propanoyl-CoA 2-C-acetyltransferase (EC 2.3.1.9, 2.3.1.16), encoded by bin18.fa_assembly.RAST.CDS.1542 and bin18.fa_assembly.RAST.CDS.38 and bin18.fa_assembly.RAST.CDS.1312 and bin18.fa_assembly.RAST.CDS.450.